De Novo Triacylglycerol Biosynthesis TG(20:0/a-17:0/15:0) (PW142286)

Organism: Mus musculus
Category: Metabolic
Propagated by homology from PW034889

Summary
A triglyceride (TG, triacylglycerol, TAG, or triacylglyceride) is an ester derived from glycerol and three fatty acids. Triglycerides are the main constituents of body fat in humans and other animals, as well as vegetable fat. They are also present in the blood to enable the bidirectional transference of adipose fat and blood glucose from the liver, and are a major component of human skin oils. (Wikipedia) De novo biosynthesis of triglycerides is also known as the phosphatidic acid pathway, and it is mainly associated with the liver and adipose tissue. All membrane-localized enzymes are coloured dark green in the image. First, dihydroxyacetone phosphate (or glycerone phosphate) from glycolysis is used by the cytosolic enzyme glycerol-3-phosphate dehydrogenase [NAD(+)] to synthesize sn-glycerol 3-phosphate. Second, the mitochondrial outer membrane enzyme glycerol-3-phosphate acyltransferase esterifies an acyl-group to the sn-1 position of sn-glycerol 3-phosphate to form 1-acyl-sn-glycerol 3-phosphate (lysophosphatidic acid or LPA). The next three steps are localized to the endoplasmic reticulum membrane. The enzyme 1-acyl-sn-glycerol-3-phosphate acyltransferase converts LPA into phosphatidic acid (1,2-diacyl-sn-glycerol 3-phosphate) by esterifying an acyl-group to the sn-2 position of the glycerol backbone. Next, magnesium-dependent phosphatidate phosphatase catalyzes the conversion of phosphatidic acid into diacylglycerol. Last, the enzyme diacylglycerol O-acyltransferase synthesizes triacylglycerol from diacylglycerol and a fatty acyl-CoA.

Reactions among these elements
1. Dihydroxyacetone phosphate + NADH => Glycerol 3-phosphate + NAD; enzyme: Glycerol-3-phosphate dehydrogenase [NAD(+)], cytoplasmic (Gpd1)
2. Eicosanoyl-CoA + Glycerol 3-phosphate => Coenzyme A + LysoPA(20:0/0:0); enzyme: Glycerol-3-phosphate acyltransferase (Gpam)
3. LysoPA(20:0/0:0) + Anteisoheptadecanoyl-CoA => Coenzyme A + PA(20:0/a-17:0); enzyme: 1-Acyl-sn-glycerol-3-phosphate acyltransferase (Agpat2)
4. PA(20:0/a-17:0) + Water => DG(20:0/a-17:0/0:0) + Phosphate; enzyme: Phosphatidate phosphatase (Lpin1)
5. DG(20:0/a-17:0/0:0) + Pentadecanoyl-CoA => TG(20:0/a-17:0/15:0) + Coenzyme A; enzyme: Diacylglycerol O-acyltransferase

Proteins
Glycerol-3-phosphate dehydrogenase [NAD(+)], cytoplasmic (Gpd1, P13707); Glycerol-3-phosphate dehydrogenase [NAD(+)], cytoplasmic (Gpd1, Q5DTS5); Glycerol-3-phosphate acyltransferase; 1-acyl-sn-glycerol-3-phosphate acyltransferase

Genes in the diagram
Gpam, Agpat1, Lpin1, Dgat1

Metabolites
Anteisoheptadecanoyl-CoA; Coenzyme A; DG(20:0/a-17:0/0:0); Dihydroxyacetone phosphate; Eicosanoyl-CoA; Glycerol 3-phosphate; Hydrogen Ion; LysoPA(20:0/0:0); NAD; NADH; PA(20:0/a-17:0); Pentadecanoyl-CoA; Phosphate; TG(20:0/a-17:0/15:0); Water